One subsystem of iAL1080 - Vreelandella boliviensis LC1 genome-scale metabolic model (liandut/iAL1080_ModelQCer), a genome-scale metabolic model of Vreelandella boliviensis LC1: 3 reactions.
The model file names no subsystems; reactions are grouped by the subsystem or pathway that their identifiers have in BiGG, VMH, KEGG or MetaCyc, so a group may be only a fragment of its pathway.

- H2O + O2 + Phenethylamine -> Hydrogen peroxide + Ammonium + Phenylacetaldehyde in the cytosol. Phenethylamine oxidase (EC 1.4.3.21, 1.4.3.22, 1.4.3.4, 1.4.3.6), no gene assigned. Rhea 25265, 25266; KEGG R02613; MetaNetX MNXR102461.
- Hydrogen + O2 + Phenylacetyl-CoA -> 1,2-Dihydroxy-1,2-dihydrophenylacetyl-CoA in the cytosol. Phenylacetyl-CoA oxygenase/reductase, no gene assigned. MetaNetX MNXR102613.
- O2 + L-Phenylalanine -> CO2 + H2O + 2 Phenylacetamide in the cytosol. L-phenylalanine oxidoreductase (decarboxylating), no gene assigned. Rhea 10712; KEGG R00690; MetaNetX MNXR147040.

Subsystem: Phenylalanine metabolism